TparvaMuguga (maureencarey/paradigm): Sphingolipid metabolism
Organism: an organism or community that the file does not name
5 reactions and 2 genes.
The model file names no subsystems; reactions are grouped by the subsystem or pathway that their identifiers have in BiGG, VMH, KEGG or MetaCyc, so a group may be only a fragment of its pathway.

1. Ceramide 2 synthase  26C
   Hexacosanoyl CoA n C260CoA + Phytosphingosine → Ceramide 2 Phytosphingosinen C260 + CoA + H+  (cytosol)
   Genes: TP02_0395-t26_1-p1

2. Ceramide 1 synthase  26C
   Hexacosanoyl CoA n C260CoA + Sphinganine → Ceramide 1 Sphinganinen C260 + CoA + H+  (cytosol)
   Genes: TP02_0395-t26_1-p1

3. Ceramide 1 synthase  24C
   Sphinganine + Tetracosanoyl CoA n C240CoA → Ceramide 1 Sphinganinen C240 + CoA + H+  (cytosol)
   Genes: TP02_0395-t26_1-p1

4. Sphinganine oxidoreductase, EC 1.3.99.-
   FAD + Sphinganine → FADH2 + Sphingosine cytosol  (cytosol)
   Genes: TP04_0208-t26_1-p1

5. Ceramide 2 synthase  24C
   Phytosphingosine + Tetracosanoyl CoA n C240CoA → Ceramide 2 Phytosphingosinen C240 + CoA + H+  (cytosol)
   Genes: TP02_0395-t26_1-p1

Genes: TP02_0395-t26_1-p1, TP04_0208-t26_1-p1